Pathway: Carbon metabolism - Rhodococcus sp. 008
KEGG pathway rhod01200
Organism: Rhodococcus sp. 008 (Prokaryotes > Bacteria > Actinomycetota > Rhodococcus)
Projected from a reference pathway through KEGG orthologs, so not all of it need apply to this organism.
Class: Pathway map

## Pentose phosphate pathway (Pentose phosphate cycle) (module M00004, complete in this genome)
1) beta-D-Glucose 6-phosphate => D-Glucono-1,5-lactone 6-phosphate. beta-D-Glucose 6-phosphate + NADP+ <=> D-Glucono-1,5-lactone 6-phosphate + NADPH + H+ (R02736, EC 1.1.1.363, 1.1.1.49). Catalysed by glucose-6-phosphate 1-dehydrogenase: AOT96_25375. Alternatively: beta-D-Glucose 6-phosphate + NAD+ <=> D-Glucono-1,5-lactone 6-phosphate + NADH + H+ (R10907, EC 1.1.1.363). Catalysed by glucose-6-phosphate 1-dehydrogenase: AOT96_25375.
2) D-Glucono-1,5-lactone 6-phosphate => 6-Phospho-D-gluconate. D-Glucono-1,5-lactone 6-phosphate + H2O <=> 6-Phospho-D-gluconate (R02035, EC 3.1.1.31). Catalysed by 6-phosphogluconolactonase: AOT96_25365.
3) 6-Phospho-D-gluconate => D-Ribulose 5-phosphate. 6-Phospho-D-gluconate + NADP+ <=> D-Ribulose 5-phosphate + CO2 + NADPH + H+ (R01528, EC 1.1.1.44). Catalysed by 6-phosphogluconate dehydrogenase: AOT96_10415, AOT96_25670. Alternatively: 6-Phospho-D-gluconate + NAD+ <=> D-Ribulose 5-phosphate + CO2 + NADH + H+ (R10221, EC 1.1.1.343). Catalysed by 6-phosphogluconate dehydrogenase: AOT96_10415, AOT96_25670.
4) D-Ribulose 5-phosphate <=> D-Xylulose 5-phosphate (R01529, EC 5.1.3.1). Catalysed by ribulose-phosphate 3-epimerase: AOT96_25250.
5) From the product of step 3: D-Ribulose 5-phosphate <=> D-Ribose 5-phosphate. D-Ribose 5-phosphate <=> D-Ribulose 5-phosphate (R01056, EC 5.3.1.6). Catalysed by ribose 5-phosphate isomerase B: AOT96_29465.
6) D-Ribose 5-phosphate + D-Xylulose 5-phosphate <=> Sedoheptulose 7-phosphate + D-Glyceraldehyde 3-phosphate. Sedoheptulose 7-phosphate + D-Glyceraldehyde 3-phosphate <=> D-Ribose 5-phosphate + D-Xylulose 5-phosphate (R01641, EC 2.2.1.1). Catalysed by transketolase: AOT96_25385.
7) Sedoheptulose 7-phosphate + D-Glyceraldehyde 3-phosphate <=> D-Erythrose 4-phosphate + D-Fructose 6-phosphate (R08575, EC 2.2.1.2). Catalysed by transaldolase: AOT96_25380.
8) D-Erythrose 4-phosphate + D-Xylulose 5-phosphate <=> D-Fructose 6-phosphate + D-Glyceraldehyde 3-phosphate. D-Fructose 6-phosphate + D-Glyceraldehyde 3-phosphate <=> D-Erythrose 4-phosphate + D-Xylulose 5-phosphate (R01067, EC 2.2.1.1). Catalysed by transketolase: AOT96_25385.
9) D-Fructose 6-phosphate <=> alpha-D-Glucose 6-phosphate. alpha-D-Glucose 6-phosphate <=> D-Fructose 6-phosphate (R13199, EC 5.3.1.9). Catalysed by glucose-6-phosphate isomerase: AOT96_02385.
10) alpha-D-Glucose 6-phosphate <=> beta-D-Glucose 6-phosphate (R02739, EC 5.3.1.9). Catalysed by glucose-6-phosphate isomerase: AOT96_02385.

## Glycolysis (Embden-Meyerhof pathway), glucose => pyruvate (module M00001, complete in this genome)
1) alpha-D-Glucose => alpha-D-Glucose 6-phosphate. ATP + alpha-D-Glucose <=> ADP + alpha-D-Glucose 6-phosphate (R01786, EC 2.7.1.2). Catalysed by glucokinase: AOT96_15115, AOT96_15860, AOT96_27890. Alternatively: Polyphosphate + alpha-D-Glucose <=> Polyphosphate + alpha-D-Glucose 6-phosphate (R02189, EC 2.7.1.63). Catalysed by polyphosphate glucokinase: AOT96_24405.
2) alpha-D-Glucose 6-phosphate <=> D-Fructose 6-phosphate. Reaction R13199 (AOT96_02385), as in step 9 of module M00004.
3) D-Fructose 6-phosphate => D-Fructose 1,6-bisphosphate. ATP + D-Fructose 6-phosphate <=> ADP + D-Fructose 1,6-bisphosphate (R00756, EC 2.7.1.11). Catalysed by ATP-dependent phosphofructokinase / diphosphate-dependent phosphofructokinase: AOT96_22675.
4) D-Fructose 1,6-bisphosphate <=> Glycerone phosphate + D-Glyceraldehyde 3-phosphate (R01068, EC 4.1.2.13). Catalysed by fructose-bisphosphate aldolase, class II: AOT96_17560.
5) Glycerone phosphate <=> D-Glyceraldehyde 3-phosphate. D-Glyceraldehyde 3-phosphate <=> Glycerone phosphate (R01015, EC 5.3.1.1). Catalysed by triosephosphate isomerase (TIM): AOT96_25310.
6) D-Glyceraldehyde 3-phosphate <=> 3-Phospho-D-glyceroyl phosphate. D-Glyceraldehyde 3-phosphate + Orthophosphate + NAD+ <=> 3-Phospho-D-glyceroyl phosphate + NADH + H+ (R01061, EC 1.2.1.12). Catalysed by glyceraldehyde 3-phosphate dehydrogenase (phosphorylating): AOT96_25300.
7) 3-Phospho-D-glyceroyl phosphate <=> 3-Phospho-D-glycerate. ATP + 3-Phospho-D-glycerate <=> ADP + 3-Phospho-D-glyceroyl phosphate (R01512, EC 2.7.2.3). Catalysed by phosphoglycerate kinase: pgk (AOT96_25305).
8) 3-Phospho-D-glycerate <=> 2-Phospho-D-glycerate. 2-Phospho-D-glycerate <=> 3-Phospho-D-glycerate (R01518, EC 5.4.2.11, 5.4.2.12). Catalysed by 2,3-bisphosphoglycerate-dependent phosphoglycerate mutase: gpmA (AOT96_18580); 2,3-bisphosphoglycerate-independent phosphoglycerate mutase: AOT96_21675; 2,3-bisphosphoglycerate-dependent phosphoglycerate mutase: AOT96_10865.
9) 2-Phospho-D-glycerate <=> Phosphoenolpyruvate. 2-Phospho-D-glycerate <=> Phosphoenolpyruvate + H2O (R00658, EC 4.2.1.11). Catalysed by enolase 1/2/3: eno (AOT96_01585).
10) Phosphoenolpyruvate => Pyruvate. ATP + Pyruvate <=> ADP + Phosphoenolpyruvate (R00200, EC 2.7.1.40). Catalysed by pyruvate kinase: AOT96_26840.

## Citrate cycle (TCA cycle, Krebs cycle) (module M00009, complete in this genome)
1) Acetyl-CoA + Oxaloacetate <=> Citrate. Citrate + CoA <=> Acetyl-CoA + H2O + Oxaloacetate (R00351, EC 2.3.3.1, 2.3.3.5). Catalysed by citrate synthase: AOT96_03250, AOT96_03270; 2-methylcitrate synthase: AOT96_05220.
2) Citrate => Isocitrate. Citrate <=> cis-Aconitate + H2O (R01325, EC 4.2.1.3). Catalysed by aconitate hydratase A / 2-methylisocitrate dehydratase: acnA (AOT96_25500). Then: Isocitrate <=> cis-Aconitate + H2O (R01900, EC 4.2.1.3). Catalysed by aconitate hydratase A / 2-methylisocitrate dehydratase: acnA. Alternatively: Citrate <=> Isocitrate (R01324, EC 4.2.1.3). Catalysed by aconitate hydratase A / 2-methylisocitrate dehydratase: acnA.
3) Isocitrate => 2-Oxoglutarate. Isocitrate + NADP+ <=> Oxalosuccinate + NADPH + H+ (R01899, EC 1.1.1.42). Catalysed by isocitrate dehydrogenase: AOT96_20480. Then: Oxalosuccinate <=> 2-Oxoglutarate + CO2 (R00268, EC 1.1.1.42). Catalysed by isocitrate dehydrogenase: AOT96_20480. Alternatively: Isocitrate + NADP+ <=> 2-Oxoglutarate + CO2 + NADPH + H+ (R00267, EC 1.1.1.42). Catalysed by isocitrate dehydrogenase: AOT96_20480.
4) 2-Oxoglutarate + Enzyme N6-(lipoyl)lysine => [Dihydrolipoyllysine-residue succinyltransferase] S-succinyldihydrolipoyllysine. 2-Oxoglutarate + Thiamin diphosphate <=> 3-Carboxy-1-hydroxypropyl-ThPP + CO2 (R00621, EC 1.2.4.2). Catalysed by multifunctional 2-oxoglutarate metabolism enzyme: kgd (AOT96_00790). Then: 3-Carboxy-1-hydroxypropyl-ThPP + Enzyme N6-(lipoyl)lysine <=> [Dihydrolipoyllysine-residue succinyltransferase] S-succinyldihydrolipoyllysine + Thiamin diphosphate (R03316, EC 1.2.4.2). Catalysed by multifunctional 2-oxoglutarate metabolism enzyme: kgd. Alternatively: 2-Oxoglutarate + Enzyme N6-(lipoyl)lysine <=> [Dihydrolipoyllysine-residue succinyltransferase] S-succinyldihydrolipoyllysine + CO2 (R01700, EC 1.2.4.2). Catalysed by multifunctional 2-oxoglutarate metabolism enzyme: kgd.
5) [Dihydrolipoyllysine-residue succinyltransferase] S-succinyldihydrolipoyllysine => Succinyl-CoA + Enzyme N6-(dihydrolipoyl)lysine. Succinyl-CoA + Enzyme N6-(dihydrolipoyl)lysine <=> CoA + [Dihydrolipoyllysine-residue succinyltransferase] S-succinyldihydrolipoyllysine (R02570, EC 2.3.1.61). Catalysed by 2-oxoglutarate dehydrogenase E2 component (dihydrolipoamide succinyltransferase): AOT96_05170; multifunctional 2-oxoglutarate metabolism enzyme: kgd.
6) Enzyme N6-(dihydrolipoyl)lysine => Enzyme N6-(lipoyl)lysine. Enzyme N6-(dihydrolipoyl)lysine + NAD+ <=> Enzyme N6-(lipoyl)lysine + NADH + H+ (R07618, EC 1.8.1.4). Catalysed by dihydrolipoyl dehydrogenase: AOT96_03160, AOT96_05195, AOT96_10135, AOT96_11045, AOT96_18180.
7) Succinyl-CoA <=> Succinate. ATP + Succinate + CoA <=> ADP + Orthophosphate + Succinyl-CoA (R00405, EC 6.2.1.5). Catalysed by succinyl-CoA synthetase alpha subunit: AOT96_02350; succinyl-CoA synthetase beta subunit: AOT96_02355. Alternatively: Succinyl-CoA + Acetate <=> Acetyl-CoA + Succinate (R10343, EC 2.8.3.18). Catalysed by succinyl-CoA:acetate CoA-transferase: AOT96_08215.
8) Succinate <=> Fumarate. Quinone + Succinate <=> Hydroquinone + Fumarate (R02164, EC 1.3.5.1). Catalysed by succinate dehydrogenase flavoprotein subunit: sdhA (AOT96_07850), AOT96_20665; succinate dehydrogenase iron-sulfur subunit: AOT96_07855, AOT96_20660; succinate dehydrogenase cytochrome b subunit: AOT96_07845, AOT96_20675; succinate dehydrogenase membrane anchor subunit: AOT96_20670.
9) Fumarate <=> (S)-Malate. (S)-Malate <=> Fumarate + H2O (R01082, EC 4.2.1.2). Catalysed by fumarate hydratase, class I: AOT96_01220; fumarate hydratase, class II: aspA (AOT96_01360).
10) (S)-Malate => Oxaloacetate. (S)-Malate + NAD+ <=> Oxaloacetate + NADH + H+ (R00342, EC 1.1.1.37). Catalysed by malate dehydrogenase: AOT96_24840. Alternatively: (S)-Malate + Quinone <=> Oxaloacetate + Hydroquinone (R00361, EC 1.1.5.4). Catalysed by malate dehydrogenase (quinone): AOT96_23385.

## Methylcitrate cycle (module M00982, complete in this genome)
1) Oxaloacetate + Propanoyl-CoA <=> 2-Methylcitrate. 2-Methylcitrate + CoA <=> Propanoyl-CoA + Oxaloacetate + H2O (R00931, EC 2.3.3.5). Catalysed by 2-methylcitrate synthase: AOT96_05220.
2) 2-Methylcitrate => 2-Methyl-trans-aconitate. Reaction R11263. No gene is listed for this step.
3) 2-Methyl-trans-aconitate => (Z)-But-2-ene-1,2,3-tricarboxylate. Reaction R11264. No gene is listed for this step.
  Alternative to steps 2-3: 2-Methylcitrate => (Z)-But-2-ene-1,2,3-tricarboxylate. 2-Methylcitrate <=> (Z)-But-2-ene-1,2,3-tricarboxylate + H2O (R04424, EC 4.2.1.79). Catalysed by 2-methylcitrate dehydratase: AOT96_05230.
4) (Z)-But-2-ene-1,2,3-tricarboxylate <=> (2S,3R)-3-Hydroxybutane-1,2,3-tricarboxylate. (2S,3R)-3-Hydroxybutane-1,2,3-tricarboxylate <=> (Z)-But-2-ene-1,2,3-tricarboxylate + H2O (R04425, EC 4.2.1.99). Catalysed by aconitate hydratase A / 2-methylisocitrate dehydratase: acnA.
5) (2S,3R)-3-Hydroxybutane-1,2,3-tricarboxylate <=> Succinate. (2S,3R)-3-Hydroxybutane-1,2,3-tricarboxylate <=> Pyruvate + Succinate (R00409, EC 4.1.3.30). Catalysed by isocitrate/methylisocitrate lyase: AOT96_18350; methylisocitrate lyase: AOT96_05225.
6) Succinate <=> Fumarate. Reaction R02164 (sdhA, AOT96_20665, AOT96_07855, AOT96_20660, AOT96_07845, AOT96_20675, AOT96_20670), as in step 8 of module M00009.
7) Fumarate <=> (S)-Malate. Reaction R01082 (AOT96_01220, aspA), as in step 9 of module M00009.
8) (S)-Malate => Oxaloacetate. Reaction R00342 (AOT96_24840), as in step 10 of module M00009. Alternatively: Reaction R00361 (AOT96_23385), as in step 10 of module M00009.

## Glyoxylate cycle (module M00012, complete in this genome)
1) Acetyl-CoA + Oxaloacetate <=> Citrate. Reaction R00351 (AOT96_03250, AOT96_03270, AOT96_05220), as in step 1 of module M00009.
2) Citrate => cis-Aconitate. Reaction R01325 (acnA), as in step 2 of module M00009.
3) cis-Aconitate => Isocitrate. Reaction R01900 (acnA), as in step 2 of module M00009.
4) Isocitrate => Glyoxylate. Isocitrate <=> Succinate + Glyoxylate (R00479, EC 4.1.3.1). Catalysed by isocitrate/methylisocitrate lyase: AOT96_18350.
5) Acetyl-CoA + Glyoxylate <=> (S)-Malate. (S)-Malate + CoA <=> Acetyl-CoA + H2O + Glyoxylate (R00472, EC 2.3.3.9). Catalysed by malate synthase: AOT96_26240.
6) (S)-Malate <=> Oxaloacetate. Reaction R00342 (AOT96_24840), as in step 10 of module M00009.

## Glycine cleavage system (module M00621, complete in this genome)
1) Glycine + Lipoylprotein <=> [Protein]-S8-aminomethyldihydrolipoyllysine + CO2 (R03425, EC 1.4.4.2). Catalysed by glycine cleavage system P protein (glycine dehydrogenase): AOT96_26255.
2) [Protein]-S8-aminomethyldihydrolipoyllysine + Tetrahydrofolate <=> Dihydrolipoylprotein + 5,10-Methylenetetrahydrofolate + Ammonia (R04125, EC 2.1.2.10). Catalysed by glycine cleavage system T protein (aminomethyltransferase): AOT96_28055.
3) Dihydrolipoylprotein => Lipoylprotein. Dihydrolipoylprotein + NAD+ <=> Lipoylprotein + NADH + H+ (R03815, EC 1.8.1.4). Catalysed by dihydrolipoyl dehydrogenase: AOT96_03160, AOT96_05195, AOT96_10135, AOT96_11045, AOT96_18180.
4) From the substrate of step 2: Glycine + Tetrahydrofolate => Ammonia + 5,10-Methylenetetrahydrofolate. Glycine + Tetrahydrofolate + NAD+ <=> 5,10-Methylenetetrahydrofolate + Ammonia + CO2 + NADH + H+ (R01221, EC 1.4.1.27). Catalysed by glycine cleavage system P protein (glycine dehydrogenase): AOT96_26255; dihydrolipoyl dehydrogenase: AOT96_03160, AOT96_05195, AOT96_10135, AOT96_11045, AOT96_18180; glycine cleavage system T protein (aminomethyltransferase): AOT96_28055; glycine cleavage system H protein: AOT96_26280.

## Serine biosynthesis, glycerate-3P => serine (module M00020, complete in this genome)
1) 3-Phospho-D-glycerate => 3-Phosphonooxypyruvate. 3-Phospho-D-glycerate + NAD+ <=> 3-Phosphonooxypyruvate + NADH + H+ (R01513, EC 1.1.1.95). Catalysed by D-3-phosphoglycerate dehydrogenase / 2-oxoglutarate reductase: AOT96_22730.
2) 3-Phosphonooxypyruvate => O-Phospho-L-serine. O-Phospho-L-serine + 2-Oxoglutarate <=> 3-Phosphonooxypyruvate + L-Glutamate (R04173, EC 2.6.1.52). Catalysed by phosphoserine aminotransferase: AOT96_03275.
3) O-Phospho-L-serine => L-Serine. O-Phospho-L-serine + H2O <=> L-Serine + Orthophosphate (R00582, EC 3.1.3.3). Catalysed by phosphoserine phosphatase: AOT96_22520.

## Propanoyl-CoA metabolism, propanoyl-CoA => succinyl-CoA (module M00741, complete in this genome)
1) Propanoyl-CoA => (S)-Methylmalonyl-CoA. ATP + Propanoyl-CoA + HCO3- <=> ADP + Orthophosphate + (S)-Methylmalonyl-CoA (R01859, EC 6.4.1.3). Catalysed by acetyl-CoA/propionyl-CoA/long-chain acyl-CoA carboxylase, biotin carboxylase, biotin carboxyl carrier protein: AOT96_16575, AOT96_20970; acetyl-CoA/propionyl-CoA carboxylase carboxyl transferase subunit: AOT96_28430; propionyl-CoA/long-chain acyl-CoA carboxylase carboxyl transferase subunit: AOT96_21020.
2) (S)-Methylmalonyl-CoA => (R)-Methylmalonyl-CoA. (R)-Methylmalonyl-CoA <=> (S)-Methylmalonyl-CoA (R02765, EC 5.1.99.1). Catalysed by methylmalonyl-CoA/ethylmalonyl-CoA epimerase: AOT96_29940, AOT96_31935.
3) (R)-Methylmalonyl-CoA <=> Succinyl-CoA (R00833, EC 5.4.99.2). Catalysed by methylmalonyl-CoA mutase: AOT96_25605, AOT96_25610.

## Cysteine biosynthesis, serine => cysteine (module M00021, complete in this genome)
1) L-Serine => O-Acetyl-L-serine. L-Serine + Acetyl-CoA <=> O-Acetyl-L-serine + CoA (R00586, EC 2.3.1.30). Catalysed by serine O-acetyltransferase: AOT96_15795.
2) O-Acetyl-L-serine + Hydrogen sulfide => L-Cysteine. O-Acetyl-L-serine + Hydrogen sulfide <=> L-Cysteine + Acetate (R00897, EC 2.5.1.47). Catalysed by cysteine synthase: AOT96_15790.

## Phosphate acetyltransferase-acetate kinase pathway, acetyl-CoA => acetate (module M00579, complete in this genome)
1) Acetyl-CoA <=> Acetyl phosphate. Acetyl-CoA + Orthophosphate <=> CoA + Acetyl phosphate (R00230, EC 2.3.1.8). Catalysed by phosphate acetyltransferase: AOT96_17860.
2) Acetyl phosphate <=> Acetate. ATP + Acetate <=> ADP + Acetyl phosphate (R00315, EC 2.7.2.1). Catalysed by acetate kinase: AOT96_17865.

## Reductive pentose phosphate cycle (Calvin cycle) (module M00165, partly present)
1) CO2 + D-Ribulose 1,5-bisphosphate => 3-Phospho-D-glycerate. Reaction R00024. No gene is listed for this step.
2) 3-Phospho-D-glycerate <=> 3-Phospho-D-glyceroyl phosphate. Reaction R01512 (pgk), as in step 7 of module M00001.
3) 3-Phospho-D-glyceroyl phosphate <=> D-Glyceraldehyde 3-phosphate. Reaction R01061 (AOT96_25300), as in step 6 of module M00001.
4) D-Glyceraldehyde 3-phosphate <=> Glycerone phosphate. Reaction R01015 (AOT96_25310), as in step 5 of module M00001.
5) D-Glyceraldehyde 3-phosphate + Glycerone phosphate <=> D-Fructose 1,6-bisphosphate. Reaction R01068 (AOT96_17560), as in step 4 of module M00001.
6) D-Fructose 1,6-bisphosphate => D-Fructose 6-phosphate. D-Fructose 1,6-bisphosphate + H2O <=> D-Fructose 6-phosphate + Orthophosphate (R00762, EC 3.1.3.11). Catalysed by fructose-1,6-bisphosphatase II: AOT96_01355.
7) D-Fructose 6-phosphate + D-Glyceraldehyde 3-phosphate <=> D-Erythrose 4-phosphate + D-Xylulose 5-phosphate. Reaction R01067 (AOT96_25385), as in step 8 of module M00004.
8) D-Erythrose 4-phosphate + Glycerone phosphate => Sedoheptulose 1,7-bisphosphate. Sedoheptulose 1,7-bisphosphate <=> Glycerone phosphate + D-Erythrose 4-phosphate (R01829, EC 4.1.2.13). Catalysed by fructose-bisphosphate aldolase, class II: AOT96_17560.
9) From the product of step 7: D-Erythrose 4-phosphate + D-Fructose 6-phosphate <=> Sedoheptulose 7-phosphate + D-Glyceraldehyde 3-phosphate. Reaction R08575 (AOT96_25380), as in step 7 of module M00004.
10) From the product of step 8: Sedoheptulose 1,7-bisphosphate => Sedoheptulose 7-phosphate. Reaction R01845. No gene is listed for this step.
11) Sedoheptulose 7-phosphate + D-Glyceraldehyde 3-phosphate <=> D-Ribose 5-phosphate + D-Xylulose 5-phosphate. Reaction R01641 (AOT96_25385), as in step 6 of module M00004.
12) D-Ribose 5-phosphate <=> D-Ribulose 5-phosphate. Reaction R01056 (AOT96_29465), as in step 5 of module M00004.
13) From the product of step 11: D-Xylulose 5-phosphate <=> D-Ribulose 5-phosphate. Reaction R01529 (AOT96_25250), as in step 4 of module M00004.
14) D-Ribulose 5-phosphate => D-Ribulose 1,5-bisphosphate. Reaction R01523. No gene is listed for this step.

## Reductive citrate cycle (Arnon-Buchanan cycle) (module M00173, partly present)
1) Acetyl-CoA <=> Pyruvate. Reaction R01196 or R10866. No gene is listed for this step.
2) Pyruvate => Phosphoenolpyruvate. ATP + Pyruvate + Orthophosphate <=> AMP + Phosphoenolpyruvate + Diphosphate (R00206, EC 2.7.9.1). Catalysed by pyruvate, orthophosphate dikinase: AOT96_32140.
3) Phosphoenolpyruvate => Oxaloacetate. Orthophosphate + Oxaloacetate <=> H2O + Phosphoenolpyruvate + CO2 (R00345, EC 4.1.1.31). Catalysed by phosphoenolpyruvate carboxylase: AOT96_25325.
  Alternative to steps 2-3: Pyruvate => Oxaloacetate. ATP + Pyruvate + HCO3- <=> ADP + Orthophosphate + Oxaloacetate (R00344, EC 6.4.1.1). Catalysed by pyruvate carboxylase: AOT96_22860.
4) Oxaloacetate <=> (S)-Malate. Reaction R00342 (AOT96_24840), as in step 10 of module M00009.
5) (S)-Malate <=> Fumarate. Reaction R01082 (AOT96_01220, aspA), as in step 9 of module M00009.
6) Fumarate <=> Succinate. Reaction R02164 (sdhA, AOT96_20665, AOT96_07855, AOT96_20660, AOT96_07845, AOT96_20675, AOT96_20670), as in step 8 of module M00009.
7) Succinate <=> Succinyl-CoA. Reaction R00405 (AOT96_02350, AOT96_02355), as in step 7 of module M00009.
8) Succinyl-CoA <=> 2-Oxoglutarate. Reaction R01197. No gene is listed for this step.
9) 2-Oxoglutarate <=> Isocitrate. Reaction R00267 (AOT96_20480), as in step 3 of module M00009.
10) Isocitrate => cis-Aconitate. Reaction R01900 (acnA), as in step 2 of module M00009.
11) cis-Aconitate => Citrate. Reaction R01325 (acnA), as in step 2 of module M00009.
12) Citrate => (3S)-Citryl-CoA. Reaction R01322. No gene is listed for this step.
13) (3S)-Citryl-CoA => Oxaloacetate + Acetyl-CoA. Reaction R00354. No gene is listed for this step.

## Further reactions
  Acetyl-CoA => Malonyl-CoA. ATP + Acetyl-CoA + HCO3- <=> ADP + Orthophosphate + Malonyl-CoA (R00742, EC 6.4.1.2). Catalysed by acetyl-CoA carboxylase biotin carboxyl carrier protein: AOT96_21300; acetyl-CoA/propionyl-CoA/long-chain acyl-CoA carboxylase, biotin carboxylase, biotin carboxyl carrier protein: AOT96_16575, AOT96_20970; acetyl-CoA/propionyl-CoA carboxylase carboxyl transferase subunit: AOT96_28430.
  3-Hydroxypropionyl-CoA => Propenoyl-CoA. 3-Hydroxypropionyl-CoA <=> Propenoyl-CoA + H2O (R03045, EC 4.2.1.17). Catalysed by 3-hydroxyacyl-CoA dehydrogenase / enoyl-CoA hydratase / 3-hydroxybutyryl-CoA epimerase: AOT96_12625.
  2-Methylfumaryl-CoA <=> 3-Methylfumaryl-CoA (R09283, EC 5.4.1.3). Catalysed by 2-methylfumaryl-CoA isomerase: AOT96_05985.
  Crotonoyl-CoA <=> (S)-3-Hydroxybutanoyl-CoA. (S)-3-Hydroxybutanoyl-CoA <=> Crotonoyl-CoA + H2O (R03026, EC 4.2.1.150, 4.2.1.17). Catalysed by short-chain-enoyl-CoA hydratase: AOT96_12425; 3-hydroxyacyl-CoA dehydrogenase / enoyl-CoA hydratase / 3-hydroxybutyryl-CoA epimerase: AOT96_12625.
  (S)-3-Hydroxybutanoyl-CoA <=> Acetoacetyl-CoA. (S)-3-Hydroxybutanoyl-CoA + NAD+ <=> Acetoacetyl-CoA + NADH + H+ (R01975, EC 1.1.1.35). Catalysed by 3-hydroxyacyl-CoA dehydrogenase / enoyl-CoA hydratase / 3-hydroxybutyryl-CoA epimerase: AOT96_12625.
  Acetoacetyl-CoA <=> Acetyl-CoA. 2 Acetyl-CoA <=> CoA + Acetoacetyl-CoA (R00238, EC 2.3.1.16, 2.3.1.9). Catalysed by acetyl-CoA C-acetyltransferase: AOT96_01500, AOT96_01945, AOT96_02680, AOT96_02685, AOT96_05520, AOT96_05955, AOT96_06070, AOT96_06575, AOT96_07600, AOT96_08620, AOT96_11620, AOT96_12620, AOT96_12720, AOT96_14830, AOT96_15005, AOT96_15030, AOT96_15930, AOT96_16415, AOT96_29935, AOT96_30825, AOT96_31975, AOT96_33330, AOT96_33415, AOT96_33960.
  (2S)-Ethylmalonyl-CoA <=> (2R)-Ethylmalonyl-CoA (R09979, EC 5.1.99.1). Catalysed by methylmalonyl-CoA/ethylmalonyl-CoA epimerase: AOT96_29940, AOT96_31935.
  Hydrogen peroxide => Oxygen. 2 Hydrogen peroxide <=> Oxygen + 2 H2O (R00009, EC 1.11.1.6). Catalysed by catalase: AOT96_09060, AOT96_12890.
  Glycine => L-Serine. 5,10-Methylenetetrahydrofolate + Glycine + H2O <=> Tetrahydrofolate + L-Serine (R00945, EC 2.1.2.1). Catalysed by glycine hydroxymethyltransferase: AOT96_01415, AOT96_30050.
  (S)-Malate <=> Pyruvate. (S)-Malate + NAD+ <=> Pyruvate + CO2 + NADH + H+ (R00214, EC 1.1.1.38). Catalysed by malate dehydrogenase (oxaloacetate-decarboxylating): AOT96_00840.
  Acetate => Acetyl-CoA. ATP + Acetate + CoA <=> AMP + Diphosphate + Acetyl-CoA (R00235, EC 6.2.1.1). Catalysed by acetyl-CoA synthetase: AOT96_09010, AOT96_13140, AOT96_23180, AOT96_33615.
  10-Formyltetrahydrofolate => 5,10-Methenyltetrahydrofolate. 5,10-Methenyltetrahydrofolate + H2O <=> 10-Formyltetrahydrofolate + H+ (R01655, EC 3.5.4.9). Catalysed by methylenetetrahydrofolate dehydrogenase (NADP+) / methenyltetrahydrofolate cyclohydrolase: AOT96_20450, AOT96_26825.
  5,10-Methenyltetrahydrofolate => 5,10-Methylenetetrahydrofolate. 5,10-Methylenetetrahydrofolate + NADP+ <=> 5,10-Methenyltetrahydrofolate + NADPH (R01220, EC 1.5.1.5). Catalysed by methylenetetrahydrofolate dehydrogenase (NADP+) / methenyltetrahydrofolate cyclohydrolase: AOT96_20450, AOT96_26825.
  5,10-Methylenetetrahydrofolate => 5-Methyltetrahydrofolate. 5-Methyltetrahydrofolate + NAD+ <=> 5,10-Methylenetetrahydrofolate + NADH + H+ (R07168, EC 1.5.1.54). Catalysed by methylenetetrahydrofolate reductase (NADH): AOT96_27835.
  Propanoyl-CoA => Propenoyl-CoA. Propanoyl-CoA + Oxygen <=> Propenoyl-CoA + Hydrogen peroxide (R12356, EC 1.3.3.6). Catalysed by acyl-CoA oxidase: AOT96_18785.
  3-Oxopropanoate => Acetyl-CoA. 3-Oxopropanoate + CoA + NAD+ <=> Acetyl-CoA + CO2 + NADH + H+ (R00705, EC 1.2.1.18, 1.2.1.27). Catalysed by malonate-semialdehyde dehydrogenase (acetylating) / methylmalonate-semialdehyde dehydrogenase: AOT96_06300, AOT96_20530, AOT96_30255.
  3-Oxopropanoate => Acetyl-CoA. 3-Oxopropanoate + CoA + NADP+ <=> Acetyl-CoA + CO2 + NADPH + H+ (R00706, EC 1.2.1.18). Catalysed by malonate-semialdehyde dehydrogenase (acetylating) / methylmalonate-semialdehyde dehydrogenase: AOT96_06300, AOT96_20530, AOT96_30255.
  D-Ribose 5-phosphate <=> 5-Phospho-alpha-D-ribose 1-diphosphate. ATP + D-Ribose 5-phosphate <=> AMP + 5-Phospho-alpha-D-ribose 1-diphosphate (R01049, EC 2.7.6.1). Catalysed by ribose-phosphate pyrophosphokinase: AOT96_01755.
  Pyruvate => Acetyl-CoA. Pyruvate + CoA + NAD+ <=> Acetyl-CoA + CO2 + NADH + H+ (R00209, EC 1.2.1.104). Catalysed by pyruvate dehydrogenase E1 component: AOT96_10825, AOT96_28405; dihydrolipoyl dehydrogenase: AOT96_03160, AOT96_05195, AOT96_10135, AOT96_11045, AOT96_18180; pyruvate dehydrogenase E2 component (dihydrolipoyllysine-residue acetyltransferase): AOT96_03165, AOT96_11040, AOT96_28070.
  Butanoyl-CoA => Crotonoyl-CoA. Butanoyl-CoA + FAD <=> FADH2 + Crotonoyl-CoA (R01175, EC 1.3.3.6). Catalysed by acyl-CoA oxidase: AOT96_18785.
  (S)-3-Hydroxybutanoyl-CoA <=> Acetoacetyl-CoA. (S)-3-Hydroxybutanoyl-CoA + NADP+ <=> Acetoacetyl-CoA + NADPH + H+ (R01976, EC 1.1.1.157). Catalysed by 3-hydroxybutyryl-CoA dehydrogenase: AOT96_05040, AOT96_07950, AOT96_08580, AOT96_18355.
  2-Oxoglutarate => Succinyl-CoA. 2-Oxoglutarate + CoA + NAD+ <=> Succinyl-CoA + CO2 + NADH + H+ (R08549, EC 1.2.1.105). Catalysed by dihydrolipoyl dehydrogenase: AOT96_03160, AOT96_05195, AOT96_10135, AOT96_11045, AOT96_18180; 2-oxoglutarate dehydrogenase E2 component (dihydrolipoamide succinyltransferase): AOT96_05170; multifunctional 2-oxoglutarate metabolism enzyme: kgd.
  alpha-D-Glucose 6-phosphate <=> beta-D-Fructose 6-phosphate (R02740, EC 5.3.1.9). Catalysed by glucose-6-phosphate isomerase: AOT96_02385.
  L-Serine => Ammonia + Pyruvate. L-Serine <=> Pyruvate + Ammonia (R00220, EC 4.3.1.17, 4.3.1.19). Catalysed by L-serine dehydratase: AOT96_23245; threonine dehydratase: AOT96_01480, AOT96_07470, AOT96_20275, AOT96_27625.
  D-Gluconic acid => 6-Phospho-D-gluconate. ATP + D-Gluconic acid <=> ADP + 6-Phospho-D-gluconate (R01737, EC 2.7.1.12). Catalysed by gluconokinase: AOT96_06715, AOT96_12050.
  Formaldehyde => Formate. Formaldehyde + NAD+ + H2O <=> Formate + NADH + H+ (R00604, EC 1.2.1.46). Catalysed by glutathione-independent formaldehyde dehydrogenase: AOT96_09440, AOT96_33110.
  Formaldehyde => Formate. 2 Formaldehyde + H2O <=> Formate + Methanol (R00614, EC 1.2.98.1). Catalysed by formaldehyde dismutase / methanol dehydrogenase: AOT96_19365.
  Formaldehyde => Formate. S-(Hydroxymethyl)glutathione + NAD+ <=> S-Formylglutathione + NADH + H+ (R06983, EC 1.1.1.284). Catalysed by S-(hydroxymethyl)glutathione dehydrogenase / alcohol dehydrogenase: AOT96_28445.
  Formamide => Formate + Ammonia. Formamide + H2O <=> Formate + Ammonia (R00524, EC 3.5.1.49). Catalysed by formamidase: AOT96_18340.
  D-Glucono-1,5-lactone => D-Gluconic acid. D-Glucono-1,5-lactone + H2O <=> D-Gluconic acid (R01519, EC 3.1.1.17). Catalysed by gluconolactonase: AOT96_10180.

## Modules complete in this genome
  Serine biosynthesis, glycerate-3P => serine (M00020)
  Cysteine biosynthesis, serine => cysteine (M00021)
  Citrate cycle, first carbon oxidation, oxaloacetate => 2-oxoglutarate (M00010)
  Citrate cycle, second carbon oxidation, 2-oxoglutarate => oxaloacetate (M00011)
  Glyoxylate cycle (M00012)
  Glycolysis, core module involving three-carbon compounds (M00002)
  Pentose phosphate pathway (Pentose phosphate cycle) (M00004)
  PRPP biosynthesis, ribose-5P => PRPP (M00005)
  Pentose phosphate pathway, oxidative phase, glucose-6P => ribulose-5P (M00006)
  Glycolysis (Embden-Meyerhof pathway), glucose => pyruvate (M00001)
  Pentose phosphate pathway, non-oxidative phase, fructose-6P => ribose-5P (M00007)
  Citrate cycle (TCA cycle, Krebs cycle) (M00009)
  Propanoyl-CoA metabolism, propanoyl-CoA => succinyl-CoA (M00741)
  Glycine cleavage system (M00621)
  Phosphate acetyltransferase-acetate kinase pathway, acetyl-CoA => acetate (M00579)
  CAM (Crassulacean acid metabolism), dark (M00168)
  Pyruvate oxidation, pyruvate => acetyl-CoA (M00307)
  Methylcitrate cycle (M00982)
